A KEGG organism pathway
Organism: Pleomorphomonas sp. SM30 (Prokaryotes > Bacteria > Alphaproteobacteria > Pleomorphomonas) (part 2 of 3)
Genes are placed on KEGG's reference pathway by orthology. The organism may not use every step.

Reaction sequence 16 (genes listed for only part of it)
Step 1: D-Glucose 1-phosphate <=> ADP-glucose. ATP + D-Glucose 1-phosphate <=> Diphosphate + ADP-glucose (R00948, EC 2.7.7.27). Catalysed by glucose-1-phosphate adenylyltransferase: glgC (OHA_1_00898).
Step 2: ADP-glucose <=> Amylose. ADP-glucose + Amylose <=> ADP + Amylose (R02421, EC 2.4.1.21). Catalysed by starch synthase: glgA1 (OHA_1_00901).
Step 3: Amylose <=> Starch (R02110, EC 2.4.1.18). Catalysed by 1,4-alpha-glucan branching enzyme: glgB (OHA_1_02307).
Step 4: Starch <=> Maltodextrin. Starch + n H2O <=> (n+1) Maltodextrin (R11261, EC 3.2.1.68). Catalysed by isoamylase: glgX_1 (OHA_1_00902), glgX_2 (OHA_1_02436).
Step 5: Maltodextrin <=> 1-alpha-D-[(1->4)-alpha-D-Glucosyl](n-1)-alpha-D-glucopyranoside (R01824, EC 5.4.99.15). Catalysed by (1->4)-alpha-D-glucan 1-alpha-D-glucosylmutase: treY (OHA_1_02441).
Step 6: 1-alpha-D-[(1->4)-alpha-D-Glucosyl](n-1)-alpha-D-glucopyranoside <=> alpha,alpha-Trehalose. Reaction R11256. No gene is listed for this step.

Reaction sequence 17 (genes listed for only part of it)
Step 1: Ammonia <=> L-Glutamine. ATP + L-Glutamate + Ammonia <=> ADP + Orthophosphate + L-Glutamine (R00253, EC 6.3.1.2). Catalysed by glutamine synthetase: glnA (OHA_1_00390), glnA_2 (OHA_1_01315), glnA_3 (OHA_1_02013), puuA_1 (OHA_1_02981), glnT (OHA_1_03153), puuA_2 (OHA_1_03944), puuA_3 (OHA_1_03946), puuA_4 (OHA_1_04388).
Step 2: L-Glutamine <=> Carbamoyl phosphate. 2 ATP + L-Glutamine + HCO3- + H2O <=> 2 ADP + Orthophosphate + L-Glutamate + Carbamoyl phosphate (R00575, EC 6.3.5.5). Catalysed by carbamoyl-phosphate synthase large subunit: carB (OHA_1_02176); carbamoyl-phosphate synthase small subunit: carA (OHA_1_02172).
Step 3: Carbamoyl phosphate <=> L-Citrulline. Carbamoyl phosphate + L-Ornithine <=> Orthophosphate + L-Citrulline (R01398, EC 2.1.3.3). Catalysed by ornithine carbamoyltransferase: argF (OHA_1_03336).
Step 4: L-Citrulline <=> N-(L-Arginino)succinate. ATP + L-Citrulline + L-Aspartate <=> AMP + Diphosphate + N-(L-Arginino)succinate (R01954, EC 6.3.4.5). Catalysed by argininosuccinate synthase: argG (OHA_1_02606).
Step 5: N-(L-Arginino)succinate <=> L-Arginine. N-(L-Arginino)succinate <=> Fumarate + L-Arginine (R01086, EC 4.3.2.1). Catalysed by argininosuccinate lyase: argH1 (OHA_1_02704).
Step 6: L-Arginine <=> CO2 + Ammonia. Reaction R13308. No gene is listed for this step.

Reaction sequence 18
Step 1: Chorismate <=> Prephenate (R01715, EC 5.4.99.5). Catalysed by chorismate mutase: tyrA (OHA_1_03041); chorismate mutase / prephenate dehydratase: OHA_1_02760.
Step 2: Prephenate <=> Phenylpyruvate. Prephenate <=> Phenylpyruvate + H2O + CO2 (R01373, EC 4.2.1.51). Catalysed by prephenate dehydratase: pheA (OHA_1_02292); chorismate mutase / prephenate dehydratase: OHA_1_02760.
Step 3: Phenylpyruvate <=> L-Phenylalanine. L-Phenylalanine + 2-Oxoglutarate <=> Phenylpyruvate + L-Glutamate (R00694, EC 2.6.1.1, 2.6.1.9). Catalysed by aspartate aminotransferase: aspC_2 (OHA_1_02621), aspC_4 (OHA_1_03756); histidinol-phosphate aminotransferase: hisC2.

Reaction sequence 19 (genes listed for only part of it)
Step 1: L-Valine <=> 3-Methyl-2-oxobutanoic acid. Reaction R01214 (dat_2, ilvE_1, ilvE_2, ilvE_3), as in step 5 of reaction sequence 1.
Step 2: 3-Methyl-2-oxobutanoic acid <=> 2-Dehydropantoate. 5,10-Methylenetetrahydrofolate + 3-Methyl-2-oxobutanoic acid + H2O <=> Tetrahydrofolate + 2-Dehydropantoate (R01226, EC 2.1.2.11). Catalysed by 3-methyl-2-oxobutanoate hydroxymethyltransferase: panB (OHA_1_00320).
Step 3: 2-Dehydropantoate <=> (R)-Pantoate. Reaction R02472. No gene is listed for this step.
Step 4: New starting compound: L-Aspartate <=> beta-Alanine. Reaction R00489. No gene is listed for this step.
Step 5: (R)-Pantoate + beta-Alanine <=> Pantothenate. ATP + (R)-Pantoate + beta-Alanine <=> AMP + Diphosphate + Pantothenate (R02473, EC 6.3.2.1). Catalysed by pantoate--beta-alanine ligase: panC (OHA_1_00319).

Reaction sequence 20 (genes listed for only part of it)
Step 1: Dimethylallyl diphosphate + Isopentenyl diphosphate <=> Geranyl diphosphate. Dimethylallyl diphosphate + Isopentenyl diphosphate <=> Diphosphate + Geranyl diphosphate (R01658, EC 2.5.1.1). Catalysed by farnesyl diphosphate synthase: OHA_1_02747.
Step 2: Geranyl diphosphate + Isopentenyl diphosphate <=> trans,trans-Farnesyl diphosphate. Geranyl diphosphate + Isopentenyl diphosphate <=> Diphosphate + trans,trans-Farnesyl diphosphate (R02003, EC 2.5.1.10). Catalysed by farnesyl diphosphate synthase: OHA_1_02747.
Step 3: trans,trans-Farnesyl diphosphate + Isopentenyl diphosphate <=> Geranylgeranyl diphosphate. Reaction R02061. No gene is listed for this step.

Further reactions
  Geranylgeranyl diphosphate <=> Prephytoene diphosphate. 2 Geranylgeranyl diphosphate <=> Diphosphate + Prephytoene diphosphate (R02065, EC 2.5.1.32). Catalysed by 15-cis-phytoene synthase: crtB (OHA_1_00633).
  Prephytoene diphosphate <=> 15-cis-Phytoene. Prephytoene diphosphate <=> Diphosphate + 15-cis-Phytoene (R04218, EC 2.5.1.32). Catalysed by 15-cis-phytoene synthase: crtB.
  Acetyl-CoA <=> Acetoacetyl-CoA. 2 Acetyl-CoA <=> CoA + Acetoacetyl-CoA (R00238, EC 2.3.1.9). Catalysed by acetyl-CoA C-acetyltransferase: fadA (OHA_1_02279), phaA (OHA_1_02766).
  (5S,6S)-6-Amino-5-hydroxycyclohexa-1,3-diene-1-carboxylate <=> (1R,6S)-6-Amino-5-oxocyclohex-2-ene-1-carboxylate (R09707, EC 5.3.3.17). Catalysed by trans-2,3-dihydro-3-hydroxyanthranilate isomerase: phzF_1 (OHA_1_04223).
  (1R,6R)-6-Hydroxy-2-succinylcyclohexa-2,4-diene-1-carboxylate <=> 2-Succinylbenzoate. 2-Succinylbenzoate + H2O <=> (1R,6R)-6-Hydroxy-2-succinylcyclohexa-2,4-diene-1-carboxylate (R04031, EC 4.2.1.113). Catalysed by o-succinylbenzoate synthase: menC (OHA_1_01299).
  2-Phosphoglycolate <=> Glycolate. 2-Phosphoglycolate + H2O <=> Glycolate + Orthophosphate (R01334, EC 3.1.3.18). Catalysed by phosphoglycolate phosphatase: ppaX (OHA_1_01811), OHA_1_02262, cbbZC (OHA_1_04327).
  Glycolate + Oxygen <=> Glyoxylate + Hydrogen peroxide (R00475, EC 1.1.3.15). Catalysed by glycolate dehydrogenase FAD-linked subunit: OHA_1_01906; glycolate dehydrogenase FAD-binding subunit: OHA_1_01905; glycolate dehydrogenase iron-sulfur subunit: lutA_1 (OHA_1_01903).
  Glyoxylate + L-Glutamate <=> 2-Oxoglutarate + Glycine. Glycine + 2-Oxoglutarate <=> Glyoxylate + L-Glutamate (R00372, EC 2.6.1.44). Catalysed by alanine-glyoxylate transaminase / serine-glyoxylate transaminase / serine-pyruvate transaminase: sga (OHA_1_00682).
  Glycine <=> L-Serine. 5,10-Methylenetetrahydrofolate + Glycine + H2O <=> Tetrahydrofolate + L-Serine (R00945, EC 2.1.2.1). Catalysed by glycine hydroxymethyltransferase: glyA (OHA_1_00522).
  L-Serine + Glyoxylate <=> Hydroxypyruvate + Glycine (R00588, EC 2.6.1.45). Catalysed by alanine-glyoxylate transaminase / serine-glyoxylate transaminase / serine-pyruvate transaminase: sga.
  Hydroxypyruvate <=> D-Glycerate. D-Glycerate + NAD+ <=> Hydroxypyruvate + NADH + H+ (R01388, EC 1.1.1.26, 1.1.1.81). Catalysed by glyoxylate reductase: OHA_1_03263; glyoxylate/hydroxypyruvate reductase: ghrA (OHA_1_02315).
  Hydroxypyruvate <=> D-Glycerate. D-Glycerate + NADP+ <=> Hydroxypyruvate + NADPH + H+ (R01392, EC 1.1.1.79, 1.1.1.81). Catalysed by glyoxylate/hydroxypyruvate reductase: ghrA.
  Glycine <=> Ammonia. Glycine + Tetrahydrofolate + NAD+ <=> 5,10-Methylenetetrahydrofolate + Ammonia + CO2 + NADH + H+ (R01221, EC 1.4.1.27). Catalysed by glycine cleavage system P protein (glycine dehydrogenase) subunit 1: gcvPA (OHA_1_01816); glycine cleavage system P protein (glycine dehydrogenase) subunit 2: gcvPB (OHA_1_01815); dihydrolipoyl dehydrogenase: lpd (OHA_1_00760), lpd3 (OHA_1_03219); glycine cleavage system T protein (aminomethyltransferase): gcvT_2 (OHA_1_01818); glycine cleavage system H protein: gcvH (OHA_1_01817).
  Demethylmenaquinol <=> Menaquinol. Demethylmenaquinol + S-Adenosyl-L-methionine <=> Menaquinol + S-Adenosyl-L-homocysteine (R09736, EC 2.1.1.163). Catalysed by demethylmenaquinone methyltransferase / 2-methoxy-6-polyprenyl-1,4-benzoquinol methylase: ubiE.
  2-Polyprenyl-6-methoxyphenol <=> 2-Methoxy-6-all-trans-polyprenyl-1,4-benzoquinol. 2-Polyprenyl-6-methoxyphenol + Oxygen <=> 2-Methoxy-6-all-trans-polyprenyl-1,4-benzoquinol + H2O (R12658, EC 1.14.13.-). Catalysed by 2-octaprenyl-6-methoxyphenol hydroxylase: ubiF (OHA_1_00772), ubiI (OHA_1_03050).
  D-Fructose 6-phosphate <=> D-Mannose 6-phosphate. D-Mannose 6-phosphate <=> D-Fructose 6-phosphate (R00772, EC 5.3.1.8). Catalysed by mannose-1-phosphate guanylyltransferase / mannose-6-phosphate isomerase: manC1 (OHA_1_01731); mannose-6-phosphate isomerase: ce (OHA_1_00072).
  D-Mannose 6-phosphate <=> D-Mannose 1-phosphate (R01818, EC 5.4.2.8). Catalysed by phosphomannomutase / phosphoglucomutase: algC (OHA_1_01727).
  D-Mannose 1-phosphate <=> GDP-mannose. GTP + D-Mannose 1-phosphate <=> Diphosphate + GDP-mannose (R00885, EC 2.7.7.13). Catalysed by mannose-1-phosphate guanylyltransferase / mannose-6-phosphate isomerase: manC1.
  L-Galactose <=> L-Galactono-1,4-lactone. L-Galactose + NAD+ <=> L-Galactono-1,4-lactone + NADH + H+ (R07675, EC 1.1.1.122). Catalysed by D-threo-aldose 1-dehydrogenase: fdh (OHA_1_00229), pld1_1 (OHA_1_01099), pld1_2 (OHA_1_01758).
  Glycine <=> 5-Aminolevulinate. Succinyl-CoA + Glycine <=> 5-Aminolevulinate + CoA + CO2 (R00830, EC 2.3.1.37). Catalysed by 5-aminolevulinate synthase: hemA (OHA_1_03808).
  Anthranilate <=> Anthraniloyl-CoA. ATP + Anthranilate + CoA <=> AMP + Diphosphate + Anthraniloyl-CoA (R00982, EC 6.2.1.32). Catalysed by 2-aminobenzoate-CoA ligase: bclA_2 (OHA_1_03143).
  Anthraniloyl-CoA <=> 2-Methylquinolin-4-ol. Anthraniloyl-CoA + 2 Malonyl-CoA <=> 2-Methylquinolin-4-ol + 3 CO2 + 3 CoA (R12049, EC 2.3.1.-). Catalysed by acyl carrier protein: acpP (OHA_1_01067).
  Indoleglycerol phosphate <=> Indole. Indoleglycerol phosphate <=> Indole + D-Glyceraldehyde 3-phosphate (R02340, EC 4.2.1.20). Catalysed by tryptophan synthase alpha chain: trpA; tryptophan synthase beta chain: trpB.
  L-Methionine <=> S-Adenosyl-L-methionine. Orthophosphate + Diphosphate + S-Adenosyl-L-methionine <=> ATP + L-Methionine + H2O (R00177, EC 2.5.1.6). Catalysed by S-adenosylmethionine synthetase: metK (OHA_1_03360).
  L-Tryptophan <=> Tryptamine. L-Tryptophan <=> Tryptamine + CO2 (R00685, EC 4.1.1.105, 4.1.1.28). Catalysed by aromatic-L-amino-acid/L-tryptophan decarboxylase: ddc (OHA_1_02537).
  L-Arogenate <=> L-Tyrosine. L-Arogenate + NAD+ <=> L-Tyrosine + CO2 + NADH + H+ (R00732, EC 1.3.1.43). Catalysed by cyclohexadieny/prephenate dehydrogenase: OHA_1_02762.
  L-Arogenate <=> L-Phenylalanine. L-Arogenate <=> L-Phenylalanine + H2O + CO2 (R00691, EC 4.2.1.51). Catalysed by prephenate dehydratase: pheA; chorismate mutase / prephenate dehydratase: OHA_1_02760.
  L-Glutamate + L-Cysteine => gamma-L-Glutamyl-L-cysteine. ATP + L-Glutamate + L-Cysteine <=> ADP + Orthophosphate + gamma-L-Glutamyl-L-cysteine (R00894, EC 6.3.2.2). Catalysed by glutamate---cysteine ligase: gshA (OHA_1_01916).
  trans,trans-Farnesyl diphosphate <=> di-trans,poly-cis-Undecaprenyl diphosphate. trans,trans-Farnesyl diphosphate + 8 Isopentenyl diphosphate <=> di-trans,poly-cis-Undecaprenyl diphosphate + 8 Diphosphate (R06447, EC 2.5.1.31). Catalysed by undecaprenyl diphosphate synthase: uppS (OHA_1_00124).
  trans,trans-Farnesyl diphosphate <=> all-trans-Octaprenyl diphosphate. trans,trans-Farnesyl diphosphate + 5 Isopentenyl diphosphate <=> all-trans-Octaprenyl diphosphate + 5 Diphosphate (R09248, EC 2.5.1.90). Catalysed by octaprenyl-diphosphate synthase: ispB (OHA_1_00497).
  Acyl-carrier protein + Malonyl-CoA <=> Malonyl-[acyl-carrier protein]. Malonyl-CoA + Acyl-carrier protein <=> CoA + Malonyl-[acyl-carrier protein] (R01626, EC 2.3.1.39). Catalysed by [acyl-carrier-protein] S-malonyltransferase: fabD (OHA_1_00727).
  Acetyl-CoA <=> Malonyl-CoA. ATP + Acetyl-CoA + HCO3- <=> ADP + Orthophosphate + Malonyl-CoA (R00742, EC 6.4.1.2). Catalysed by acetyl-CoA carboxylase, biotin carboxylase subunit: accC_1 (OHA_1_00537), accC_2 (OHA_1_00696); acetyl-CoA carboxylase carboxyl transferase subunit alpha: accA (OHA_1_02668); acetyl-CoA carboxylase carboxyl transferase subunit beta: accD (OHA_1_02953); acetyl-CoA carboxylase biotin carboxyl carrier protein: accB (OHA_1_00538), accB_2 (OHA_1_00695).
  Acetaldehyde <=> Acetate. Acetaldehyde + NAD+ + H2O <=> Acetate + NADH + H+ (R00710, EC 1.2.1.3). Catalysed by aldehyde dehydrogenase (NAD+): ald_1 (OHA_1_01092), ald_3 (OHA_1_02406); alcohol / (R,R)-butanediol / aldehyde dehydrogenase: adh_1 (OHA_1_03551).
  Acetate <=> Acetyl-CoA. ATP + Acetate + CoA <=> AMP + Diphosphate + Acetyl-CoA (R00235, EC 6.2.1.1). Catalysed by acetyl-CoA synthetase: acsA_2 (OHA_1_02774), acs (OHA_1_03016).
  cis-beta-D-Glucosyl-2-hydroxycinnamate <=> cis-2-Hydroxycinnamate. cis-beta-D-Glucosyl-2-hydroxycinnamate + H2O <=> cis-2-Hydroxycinnamate + D-Glucose (R04998, EC 3.2.1.21). Catalysed by beta-glucosidase: bglB (OHA_2_00101); beta-glucosidase: bglA (OHA_1_03413).
  Acetaldehyde <=> Acetate. Acetaldehyde + NADP+ + H2O <=> Acetate + NADPH + H+ (R00711, EC 1.2.1.-). Catalysed by aldehyde dehydrogenase: putA (OHA_1_00141).
  Malonyl-CoA <=> Dodecanoyl-[acyl-carrier protein]. Malonyl-CoA + Acetyl-CoA <=> Dodecanoyl-[acyl-carrier protein] (R11671). Catalysed by 3-oxoacyl-[acyl-carrier protein] reductase: fabG_1 (OHA_1_00426), fabG_2 (OHA_1_00435), fabG_3 (OHA_1_00792), fabG_4 (OHA_1_00793), fabG_5 (OHA_1_01068), linC (OHA_1_01338); enoyl-[acyl-carrier protein] reductase I: fabI_1 (OHA_1_00206), fabI_2 (OHA_1_02396), fabI_3 (OHA_1_03258); [acyl-carrier-protein] S-malonyltransferase: fabD.
  4-Hydroxybenzoyl-CoA <=> 4-Hydroxybenzoate. 4-Hydroxybenzoyl-CoA + H2O <=> 4-Hydroxybenzoate + CoA (R01301, EC 3.1.2.23). Catalysed by 4-hydroxybenzoyl-CoA thioesterase: OHA_1_04276.
  L-Aspartate <=> Oxaloacetate. L-Aspartate + 2-Oxoglutarate <=> Oxaloacetate + L-Glutamate (R00355, EC 2.6.1.1). Catalysed by aspartate aminotransferase: aspC_2, aspC_4.
  Oxaloacetate <=> Phosphoenolpyruvate. ATP + Oxaloacetate <=> ADP + Phosphoenolpyruvate + CO2 (R00341, EC 4.1.1.49). Catalysed by phosphoenolpyruvate carboxykinase (ATP): pckA (OHA_1_01864).
  Phosphoenolpyruvate + Glycerone <=> Pyruvate + Glycerone phosphate (R01012, EC 2.7.1.121). Catalysed by phosphoenolpyruvate---glycerone phosphotransferase subunit DhaK: dhaK (OHA_1_02330).
  Glycerone phosphate <=> sn-Glycerol 1-phosphate. sn-Glycerol 1-phosphate + NAD+ <=> Glycerone phosphate + NADH + H+ (R05679, EC 1.1.1.261). Catalysed by glycerol-1-phosphate dehydrogenase [NAD(P)+]: egsA (OHA_1_03619).
  Glycerone phosphate <=> sn-Glycerol 1-phosphate. sn-Glycerol 1-phosphate + NADP+ <=> Glycerone phosphate + NADPH + H+ (R05680, EC 1.1.1.261). Catalysed by glycerol-1-phosphate dehydrogenase [NAD(P)+]: egsA.
  Pyruvate <=> Phosphoenolpyruvate. ATP + Pyruvate <=> ADP + Phosphoenolpyruvate (R00200, EC 2.7.1.40). Catalysed by pyruvate kinase: pykF (OHA_1_03532), pyk (OHA_1_04046).
  Pyruvate <=> Acetyl-CoA. Pyruvate + CoA + NAD+ <=> Acetyl-CoA + CO2 + NADH + H+ (R00209, EC 1.2.1.104). Catalysed by pyruvate dehydrogenase E1 component subunit alpha: acoA (OHA_1_00755); pyruvate dehydrogenase E1 component subunit beta: acoB (OHA_1_00757); pyruvate dehydrogenase E1 component: aceE (OHA_1_03525); dihydrolipoyl dehydrogenase: lpd, lpd3; pyruvate dehydrogenase E2 component (dihydrolipoyllysine-residue acetyltransferase): aceF (OHA_1_00758).
  Pyruvate <=> Acetyl-CoA. 2 Reduced ferredoxin + Acetyl-CoA + CO2 + 2 H+ <=> 2 Oxidized ferredoxin + Pyruvate + CoA (R01196, EC 1.2.7.1). Catalysed by pyruvate ferredoxin oxidoreductase alpha subunit: porA (OHA_1_03390); pyruvate ferredoxin oxidoreductase beta subunit: porB (OHA_1_03391); pyruvate ferredoxin oxidoreductase gamma subunit: padE (OHA_1_03389).
  Sinapyl alcohol <=> Syringyl lignin (R03919, EC 1.11.1.21). Catalysed by catalase-peroxidase: katG1 (OHA_1_02972).
  3,4-Dihydroxy-L-phenylalanine <=> Dopamine. 3,4-Dihydroxy-L-phenylalanine <=> Dopamine + CO2 (R02080, EC 4.1.1.28). Catalysed by aromatic-L-amino-acid/L-tryptophan decarboxylase: ddc.
  L-Tyrosine <=> 3-(4-Hydroxyphenyl)pyruvate. L-Tyrosine + 2-Oxoglutarate <=> 3-(4-Hydroxyphenyl)pyruvate + L-Glutamate (R00734, EC 2.6.1.1, 2.6.1.9). Catalysed by aspartate aminotransferase: aspC_2, aspC_4; histidinol-phosphate aminotransferase: hisC2.
  L-Tyrosine <=> Tyramine. L-Tyrosine <=> Tyramine + CO2 (R00736, EC 4.1.1.28). Catalysed by aromatic-L-amino-acid/L-tryptophan decarboxylase: ddc.
  Coniferyl alcohol <=> Guaiacyl lignin (R02596, EC 1.11.1.21). Catalysed by catalase-peroxidase: katG1.
  4-Coumaryl alcohol <=> p-Hydroxyphenyl lignin (R04007, EC 1.11.1.21). Catalysed by catalase-peroxidase: katG1.
  Dimethylallyl diphosphate <=> tRNA containing 6-isopentenyladenosine. Dimethylallyl diphosphate + tRNA adenine <=> Diphosphate + tRNA containing 6-isopentenyladenosine (R01122, EC 2.5.1.75). Catalysed by tRNA dimethylallyltransferase: miaA (OHA_1_04211).
  Dimethylallyl diphosphate <=> 1-Hydroxy-2-methyl-2-butenyl 4-diphosphate. Dimethylallyl diphosphate + 2 Oxidized ferredoxin + H2O <=> 1-Hydroxy-2-methyl-2-butenyl 4-diphosphate + 2 Reduced ferredoxin + 2 H+ (R08210, EC 1.17.7.4). Catalysed by 4-hydroxy-3-methylbut-2-en-1-yl diphosphate reductase: ispH.
  Menaquinone <=> Menaquinol. Menaquinone + H+ + NADH <=> Menaquinol + NAD+ (R02964, EC 1.6.5.2). Catalysed by NAD(P)H dehydrogenase (quinone): OHA_1_00365, OHA_1_02807, azoR2 (OHA_1_02808); NAD(P)H dehydrogenase (quinone): pnpB (OHA_1_02316); NAD(P)H dehydrogenase (quinone): qorB (OHA_1_00515).
  Phylloquinol <=> Phylloquinone. Phylloquinone + NADH + H+ <=> Phylloquinol + NAD+ (R03816, EC 1.6.5.2). Catalysed by NAD(P)H dehydrogenase (quinone): OHA_1_00365, OHA_1_02807, azoR2; NAD(P)H dehydrogenase (quinone): pnpB; NAD(P)H dehydrogenase (quinone): qorB.
  Diacetyl <=> (S)-Acetoin. Diacetyl + NADH + H+ <=> (S)-Acetoin + NAD+ (R09078, EC 1.1.1.304). Catalysed by meso-butanediol dehydrogenase / (S,S)-butanediol dehydrogenase / diacetyl reductase: budC_1 (OHA_1_01479).
  2-Oxoglutarate <=> Succinyl-CoA. 2-Oxoglutarate + CoA + NAD+ <=> Succinyl-CoA + CO2 + NADH + H+ (R08549, EC 1.2.1.105). Catalysed by 2-oxoglutarate dehydrogenase E1 component: sucA (OHA_1_03222); dihydrolipoyl dehydrogenase: lpd, lpd3; 2-oxoglutarate dehydrogenase E2 component (dihydrolipoamide succinyltransferase): sucB (OHA_1_03221).
  L-Glutamate <=> 2-Oxoglutarate. 2 L-Glutamate + NADP+ <=> L-Glutamine + 2-Oxoglutarate + NADPH + H+ (R00114, EC 1.4.1.13). Catalysed by glutamate synthase (NADPH) large chain: gltB (OHA_1_03515); glutamate synthase (NADPH) small chain: gltD (OHA_1_03512).
  L-Glutamate <=> L-Glutamyl 5-phosphate. ATP + L-Glutamate <=> ADP + L-Glutamyl 5-phosphate (R00239, EC 2.7.2.11). Catalysed by glutamate 5-kinase: proB (OHA_1_03110).
  L-Glutamate <=> N-Acetyl-L-glutamate. Acetyl-CoA + L-Glutamate <=> CoA + N-Acetyl-L-glutamate (R00259, EC 2.3.1.1). Catalysed by glutamate N-acetyltransferase / amino-acid N-acetyltransferase: argJ (OHA_1_03448).
  N-Acetyl-L-glutamate <=> N-Acetyl-L-glutamate 5-phosphate. ATP + N-Acetyl-L-glutamate <=> ADP + N-Acetyl-L-glutamate 5-phosphate (R02649, EC 2.7.2.8). Catalysed by acetylglutamate kinase: argB (OHA_1_02547).
  Uroporphyrinogen I <=> Coproporphyrinogen I. Uroporphyrinogen I <=> Coproporphyrinogen I + 4 CO2 (R04972, EC 4.1.1.37). Catalysed by uroporphyrinogen decarboxylase: hemE.
  Heme <=> Heme O. Heme + H2O + trans,trans-Farnesyl diphosphate <=> Heme O + Diphosphate (R07411, EC 2.5.1.141). Catalysed by heme o synthase: ctaB (OHA_1_01838).
  Heme O <=> Heme A. Heme O + H2O + 2 Acceptor <=> Heme A + 2 Reduced acceptor (R07412, EC 1.17.99.9). Catalysed by heme a synthase: ctaA (OHA_1_01073).
  Heme <=> Biliverdin-IX-delta. Heme + 3 Reduced acceptor + 3 Oxygen <=> Biliverdin-IX-delta + CO + Fe2+ + 3 Acceptor + 3 H2O (R11816, EC 1.14.99.58). Catalysed by heme oxygenase (biliverdin-IX-beta and delta-forming): OHA_1_01865.
  3-Phospho-D-glycerate <=> 3-Phospho-D-glyceroyl phosphate. ATP + 3-Phospho-D-glycerate <=> ADP + 3-Phospho-D-glyceroyl phosphate (R01512, EC 2.7.2.3). Catalysed by phosphoglycerate kinase: pgk (OHA_1_03707).
  3-Phospho-D-glycerate <=> 3-Phosphonooxypyruvate. 3-Phospho-D-glycerate + NAD+ <=> 3-Phosphonooxypyruvate + NADH + H+ (R01513, EC 1.1.1.95). Catalysed by D-3-phosphoglycerate dehydrogenase / 2-oxoglutarate reductase: hprA (OHA_1_03722).
  L-Serine <=> Pyruvate. L-Serine <=> Pyruvate + Ammonia (R00220, EC 4.3.1.17, 4.3.1.19). Catalysed by L-serine dehydratase: sdaA (OHA_1_00815); threonine dehydratase: fabG (OHA_1_00068), tdcB_1 (OHA_1_00296), tdcB_2 (OHA_1_04373).
  L-Serine <=> O-Phospho-L-serine. O-Phospho-L-serine + H2O <=> L-Serine + Orthophosphate (R00582, EC 3.1.3.3). Catalysed by phosphoserine phosphatase: serB (OHA_1_04210).
  O-Phospho-L-serine <=> 3-Phosphonooxypyruvate. O-Phospho-L-serine + 2-Oxoglutarate <=> 3-Phosphonooxypyruvate + L-Glutamate (R04173, EC 2.6.1.52). Catalysed by phosphoserine aminotransferase: serC (OHA_1_03720).
  L-Cystathionine <=> L-Homocysteine. L-Cystathionine + H2O <=> L-Homocysteine + Ammonia + Pyruvate (R01286, EC 4.4.1.13). Catalysed by cysteine-S-conjugate beta-lyase: metC (OHA_1_00569).
  L-Homocysteine <=> L-Methionine. 5-Methyltetrahydrofolate + L-Homocysteine <=> Tetrahydrofolate + L-Methionine (R00946, EC 2.1.1.13). Catalysed by 5-methyltetrahydrofolate--homocysteine methyltransferase: metH_1 (OHA_1_02122), metH_2 (OHA_1_02125).
  2-(2'-Methylthio)ethylmalic acid <=> 3-(2'-Methylthio)ethylmalic acid (R08620, EC 4.2.1.170). Catalysed by 3-isopropylmalate/(R)-2-methylmalate dehydratase large subunit: leuC.
  2-Oxo-5-methylthiopentanoic acid <=> Homomethionine. 2-Oxo-5-methylthiopentanoic acid + L-Amino acid <=> Homomethionine + 2-Oxo acid (R08622, EC 2.6.1.-). Catalysed by branched-chain amino acid aminotransferase: dat_2, ilvE_1, ilvE_2, ilvE_3.
  D-Glycerate <=> 2-Phospho-D-glycerate. D-Glycerate + ATP <=> 2-Phospho-D-glycerate + ADP (R08572, EC 2.7.1.165). Catalysed by glycerate 2-kinase: gck (OHA_1_04323).
  2-Phospho-D-glycerate <=> Phosphoenolpyruvate. 2-Phospho-D-glycerate <=> Phosphoenolpyruvate + H2O (R00658, EC 4.2.1.11). Catalysed by enolase 1/2/3: eno (OHA_1_00567).
  2-Phospho-D-glycerate <=> 3-Phospho-D-glycerate (R01518, EC 5.4.2.11). Catalysed by 2,3-bisphosphoglycerate-dependent phosphoglycerate mutase: gpmA (OHA_1_03595).
  Ammonia <=> L-Glutamine. L-Glutamine + H2O <=> L-Glutamate + Ammonia (R00256, EC 3.5.1.2, 6.3.5.5). Catalysed by carbamoyl-phosphate synthase large subunit: carB; carbamoyl-phosphate synthase small subunit: carA; phosphoribosylformylglycinamidine synthase subunit PurQ / glutaminase: purQ (OHA_1_01120).
  L-Proline <=> (S)-1-Pyrroline-5-carboxylate. L-Proline + NAD+ <=> (S)-1-Pyrroline-5-carboxylate + NADH + H+ (R01248, EC 1.5.1.2). Catalysed by pyrroline-5-carboxylate reductase: proC (OHA_1_02211).
  L-Proline <=> (S)-1-Pyrroline-5-carboxylate. L-Proline + NADP+ <=> (S)-1-Pyrroline-5-carboxylate + NADPH + H+ (R01251, EC 1.5.1.2). Catalysed by pyrroline-5-carboxylate reductase: proC.
  L-Proline <=> (S)-1-Pyrroline-5-carboxylate. L-Proline + Quinone <=> (S)-1-Pyrroline-5-carboxylate + Hydroquinone (R01253, EC 1.5.5.2). Catalysed by RHH-type transcriptional regulator, proline utilization regulon repressor / proline dehydrogenase / delta 1-pyrroline-5-carboxylate dehydrogenase: putA (OHA_1_02745).
  ATP + Glycerol <=> ADP + sn-Glycerol 3-phosphate (R00847, EC 2.7.1.30). Catalysed by glycerol kinase: glpK (OHA_1_03421).
  Links D-Glyceraldehyde and D-Glycerate. D-Glyceraldehyde + NAD+ + H2O <=> D-Glycerate + NADH + H+ (R01752, EC 1.2.1.3). Catalysed by aldehyde dehydrogenase (NAD+): ald_1, ald_3.
  CDP-diacylglycerol <=> Phosphatidylserine. CDP-diacylglycerol + L-Serine <=> CMP + Phosphatidylserine (R01800, EC 2.7.8.8). Catalysed by CDP-diacylglycerol---serine O-phosphatidyltransferase: OHA_1_00162.
  Phosphatidylserine <=> Phosphatidylethanolamine. Phosphatidylserine <=> Phosphatidylethanolamine + CO2 (R02055, EC 4.1.1.65). Catalysed by phosphatidylserine decarboxylase: OHA_1_00161.
  Phosphatidate <=> CDP-diacylglycerol. CTP + Phosphatidate <=> Diphosphate + CDP-diacylglycerol (R01799, EC 2.7.7.41). Catalysed by phosphatidate cytidylyltransferase: cdsA_1 (OHA_1_00125), cdsA_2 (OHA_1_01009).
  CDP-diacylglycerol <=> Phosphatidylcholine. CDP-diacylglycerol + Choline <=> CMP + Phosphatidylcholine (R05794, EC 2.7.8.24). Catalysed by phosphatidylcholine synthase: pcs (OHA_1_00779).
  Phosphatidate <=> 1-Acyl-sn-glycerol 3-phosphate. Phosphatidate + CoA <=> 1-Acyl-sn-glycerol 3-phosphate + Acyl-CoA (R02241, EC 2.3.1.51). Catalysed by 1-acyl-sn-glycerol-3-phosphate acyltransferase: plsC_1 (OHA_1_02736).
  Phosphatidylcholine <=> 1,2-Diacyl-sn-glycerol. Phosphatidylcholine + H2O <=> 1,2-Diacyl-sn-glycerol + Choline phosphate (R01312, EC 3.1.4.3). Catalysed by phospholipase C: plcN (OHA_1_00518).
  1,2-Diacyl-sn-glycerol <=> Phosphatidate. ATP + 1,2-Diacyl-sn-glycerol <=> ADP + Phosphatidate (R02240, EC 2.7.1.107). Catalysed by diacylglycerol kinase (ATP): dagK (OHA_1_01824).
  Phosphatidylethanolamine <=> 1,2-Diacyl-sn-glycerol. Phosphatidylethanolamine + H2O <=> 1,2-Diacyl-sn-glycerol + Ethanolamine phosphate (R02052, EC 3.1.4.3). Catalysed by phospholipase C: plcN.
  Phosphatidylethanolamine <=> Phosphatidyl-N-methylethanolamine. S-Adenosyl-L-methionine + Phosphatidylethanolamine <=> S-Adenosyl-L-homocysteine + Phosphatidyl-N-methylethanolamine (R02056, EC 2.1.1.17). Catalysed by phosphatidylethanolamine/phosphatidyl-N-methylethanolamine N-methyltransferase: ycgJ_1 (OHA_1_02117), OHA_1_03615.
  Phosphatidyl-N-methylethanolamine <=> Phosphatidyl-N-dimethylethanolamine. S-Adenosyl-L-methionine + Phosphatidyl-N-methylethanolamine <=> S-Adenosyl-L-homocysteine + Phosphatidyl-N-dimethylethanolamine (R03424, EC 2.1.1.71). Catalysed by phosphatidylethanolamine/phosphatidyl-N-methylethanolamine N-methyltransferase: ycgJ_1, OHA_1_03615.

The pathway described above: Biosynthesis of secondary metabolites - Pleomorphomonas sp. SM30
KEGG pathway pleo01110
